Glycolysis and Gluconeogenesis in an organism or community that the file does not name
Subsystem of MODELRICHARDS 2016 (fcentler/microbialSim), a genome-scale metabolic model of an organism or community that the file does not name. It holds 12 reactions and 12 genes.

reaction | equation | compartment | EC | gene rule | PMID
2-Phospho-D-glycerate hydro-lyase | 2-Phospho-D-glycerate <=> H2O + Phosphoenolpyruvate | cytosol | 4.2.1.11 | MMP0396 | -
ATP:pyruvate O2-phosphotransferase | ATP + Pyruvate <=> ADP + Phosphoenolpyruvate | cytosol | 2.7.1.40 | MMP1605 | -
D-Glucose-6-phosphate ketol-isomerase | D-glucose-6-phosphate <=> D-fructose-6-phosphate | cytosol | 5.3.1.9 | MMP1295 | -
beta-D-Glucose 6-phosphate ketol-isomerase | beta-D-Glucose 6-phosphate <=> D-fructose-6-phosphate | cytosol | 5.3.1.9 | MMP1295 | -
D-Fructose-1,6-bisphosphate 1-phosphohydrolase | H2O + D-fructose-1,6-bisphosphate <=> H+ + Phosphate + D-fructose-6-phosphate | cytosol | 3.1.3.11 | MMP0317 | -
D-Fructose-1,6-bisphosphate D-glyceraldehyde-3-phosphate-lyase | D-fructose-1,6-bisphosphate <=> Glycerone-phosphate + Glyceraldehyde3-phosphate | cytosol | 4.1.2.13 | MMP0293 | -
D-glyceraldehyde-3-phosphate:ferredoxin oxidoreductase | H2O + Glyceraldehyde3-phosphate + Oxidizedferredoxin => 3 H+ + 3-Phosphoglycerate + Reducedferredoxin | cytosol | 1.2.7.6 | MMP0945 | -
2-Phospho-D-glycerate 2,3-phosphomutase | 2-Phospho-D-glycerate <=> 3-Phosphoglycerate | cytosol | 5.4.2.1, 5.4.2.4 | MMP0598 or MMP1439 or MMP0112 | -
ATP:3-phospho-D-glycerate 1-phosphotransferase | H+ + ATP + 3-Phosphoglycerate <=> ADP + 1,3-Bisphospho-D-glycerate | cytosol | 2.7.2.3 | MMP1532 | -
D-Glyceraldehyde-3-phosphate:NADP+ oxidoreductase(phosphorylating) | NADPH + 1,3-Bisphospho-D-glycerate => NADP + Phosphate + Glyceraldehyde3-phosphate | cytosol | 1.2.1.12, 1.2.1.13, 1.2.1.59 | MMP0325 | -
ATP:pyruvate,water phosphotransferase | H2O + ATP + Pyruvate => H+ + Phosphate + Phosphoenolpyruvate + AMP | cytosol | 2.7.9.2 | MMP1094 | -
alpha-D-Glucose 6-phosphate ketol-isomerase | D-glucose-6-phosphate <=> beta-D-Glucose 6-phosphate | cytosol | 5.1.3.15, 5.3.1.9 | MMP1295 | -